Lactobacillus paraplantarum L-ZS9 (Tjmoutinho/Lactobacillus): Fatty acid biosynthesis
Organism: Lactiplantibacillus paraplantarum
18 reactions and 5 genes.
The model file names no subsystems; reactions are grouped by the subsystem or pathway that their identifiers have in BiGG, VMH, KEGG or MetaCyc, so a group may be only a fragment of its pathway.

- NADH + 2 H+ + (2E)-Dodecenoyl-[acp] => NAD + Dodecanoyl-ACP in the cytosol. Dodecanoyl-[acyl-carrier protein]:malonyl-CoA C-acyltransferase(decarboxylating, oxoacyl- and enoyl-reducing) (EC 1.3.1.9, 2.3.1.86), encoded by 60520_._3_._peg_._2452.
- Dodecanoyl-ACP + Malonyl-acyl-carrierprotein- => CO2 + 3-oxotetradecanoyl-acp + ACP in the cytosol. dodecanoyl-[acyl-carrier-protein]:malonyl-[acyl-carrier-protein] C-acyltransferase (decarboxylating) (EC 2.3.1.179, 2.3.1.180, 2.3.1.41), encoded by (60520_._3_._peg_._2442 or 60520_._3_._peg_._510) and 60520_._3_._peg_._2446.
- CoA + H+ + hexadecanoyl-acp <=> Palmitoyl-CoA + ACP in the cytosol. [Acyl-carrier-protein] acetyltransferase, encoded by 60520_._3_._peg_._2444.
- H+ + Malonyl-CoA + ACP <=> CoA + Malonyl-acyl-carrierprotein- in the cytosol. Malonyl-CoA:[acyl-carrier-protein] S-malonyltransferase (EC 2.3.1.39, 2.3.1.85, 2.3.1.86), encoded by 60520_._3_._peg_._2444.
- Butyryl-ACP + Malonyl-acyl-carrierprotein- => CO2 + 3-Oxohexanoyl-[acp] + ACP in the cytosol. butyryl-[acyl-carrier protein]:malonyl-[acyl-carrier-protein] C-acyltransferase (decarboxylating) (EC 2.3.1.179, 2.3.1.180, 2.3.1.41), encoded by (60520_._3_._peg_._2442 or 60520_._3_._peg_._510) and 60520_._3_._peg_._2446.
- Acetyl-CoA + ACP <=> CoA + Acetyl-ACP in the cytosol. acetyl-CoA:[acyl-carrier-protein] S-acetyltransferase (EC 2.3.1.179, 2.3.1.180, 2.3.1.38), encoded by (60520_._3_._peg_._2442 or 60520_._3_._peg_._510) and 60520_._3_._peg_._2446.
- Malonyl-acyl-carrierprotein- + Acetyl-ACP => CO2 + Acetoacetyl-ACP + ACP in the cytosol. Acyl-[acyl-carrier-protein]:malonyl-[acyl-carrier-protein] C-acyltransferase (decarboxylating) (EC 2.3.1.179, 2.3.1.180, 2.3.1.41), encoded by (60520_._3_._peg_._2442 or 60520_._3_._peg_._510) and 60520_._3_._peg_._2446.
- H+ + Hexanoyl-ACP + Malonyl-acyl-carrierprotein- => CO2 + 3-oxooctanoyl-acp + ACP in the cytosol. hexanoyl-[acyl-carrier protein]:malonyl-[acyl-carrier-protein] C-acyltransferase (decarboxylating) (EC 2.3.1.179, 2.3.1.180, 2.3.1.41), encoded by (60520_._3_._peg_._2442 or 60520_._3_._peg_._510) and 60520_._3_._peg_._2446.
- Decanoyl-ACP + Malonyl-acyl-carrierprotein- => CO2 + 3-oxododecanoyl-acp + ACP in the cytosol. Decanoyl-[acyl-carrier protein]:malonyl-[acyl-carrier-protein] C-acyltransferase (decarboxylating) (EC 2.3.1.179, 2.3.1.180, 2.3.1.41), encoded by (60520_._3_._peg_._2442 or 60520_._3_._peg_._510) and 60520_._3_._peg_._2446.
- Myristoyl-ACP + Malonyl-acyl-carrierprotein- => CO2 + 3-oxohexadecanoyl-acp + ACP in the cytosol. Tetradecanoyl-[acyl-carrier protein]:malonyl-[acyl-carrier-protein] C-acyltransferase (decarboxylating) (EC 2.3.1.179, 2.3.1.180, 2.3.1.41), encoded by (60520_._3_._peg_._2442 or 60520_._3_._peg_._510) and 60520_._3_._peg_._2446.
- Octanoyl-ACP + Malonyl-acyl-carrierprotein- => CO2 + 3-oxodecanoyl-acp + ACP in the cytosol. Octanoyl-[acyl-carrier protein]:malonyl-[acyl-carrier-protein] C-acyltransferase (decarboxylating) (EC 2.3.1.179, 2.3.1.180, 2.3.1.41), encoded by (60520_._3_._peg_._2442 or 60520_._3_._peg_._510) and 60520_._3_._peg_._2446.
- NADH + 2 H+ + (2E)-Decenoyl-[acp] => NAD + Decanoyl-ACP in the cytosol. Decanoyl-[acyl-carrier protein]:malonyl-CoA C-acyltransferase(decarboxylating, oxoacyl- and enoyl-reducing) (EC 1.3.1.9, 2.3.1.86), encoded by 60520_._3_._peg_._2452.
- NADH + 2 H+ + But-2-enoyl-[acyl-carrier protein] => NAD + Butyryl-ACP in the cytosol. Butyryl-[acyl-carrier protein]:malonyl-CoA C-acyltransferase(decarboxylating, oxoacyl- and enoyl-reducing) (EC 1.3.1.9, 2.3.1.86), encoded by 60520_._3_._peg_._2452.
- NADH + H+ + (2E)-Octadecenoyl-[acp] <=> NAD + Stearoyl-[acyl-carrier protein] in the cytosol. rxn07579 (EC 1.3.1.-, 1.3.1.9), encoded by 60520_._3_._peg_._2452.
- NADH + H+ + (2E)-Octenoyl-[acp] => NAD + Octanoyl-ACP in the cytosol. Octanoyl-[acyl-carrier protein]:malonyl-CoA C-acyltransferase(decarboxylating, oxoacyl- and enoyl-reducing) (EC 1.3.1.9, 2.3.1.86), encoded by 60520_._3_._peg_._2452.
- NADH + H+ + (2E)-Hexadecenoyl-[acp] => NAD + hexadecanoyl-acp in the cytosol. Hexadecanoyl-[acyl-carrier protein]:malonyl-CoA C-acyltransferase(decarboxylating, oxoacyl- and enoyl-reducing) (EC 1.3.1.9, 2.3.1.86), encoded by 60520_._3_._peg_._2452.
- NADH + 2 H+ + (2E)-Tetradecenoyl-[acp] => NAD + Myristoyl-ACP in the cytosol. Tetradecanoyl-[acyl-carrier protein]:malonyl-CoA C-acyltransferase(decarboxylating, oxoacyl- and enoyl-reducing) (EC 1.3.1.9, 2.3.1.86), encoded by 60520_._3_._peg_._2452.
- NADH + H+ + (2E)-Hexenoyl-[acp] => NAD + Hexanoyl-ACP in the cytosol. Hexanoyl-[acyl-carrier protein]:malonyl-CoA C-acyltransferase(decarboxylating, oxoacyl- and enoyl-reducing) (EC 1.3.1.9, 2.3.1.86), encoded by 60520_._3_._peg_._2452.